Path2Models BMID000000142327: Lipoic acid metabolism
Organism: Staphylococcus aureus M1
4 reactions and 4 genes.
The model assigns no subsystems; reactions are grouped by the KEGG pathway of their KEGG reaction, so a group may be only a fragment of its pathway. Arrows are two-way because the pipeline did not curate directions.

1. octanoyl-[acp]:sulfur sulfurtransferase, EC 2.8.1.8
   2 5'-deoxyadenosine + 2 L-methionine zwitterion + Lipoyl-[acp] ⇌ 2 S-adenosyl-L-methionine + 2 a sulfur acceptor + octanoyl-[acyl-carrier protein]  (intracellular)
   Genes: BN843_8300

2. protein N6-(octanoyl)lysine:sulfur sulfurtransferase, EC 2.8.1.8
   2 5'-deoxyadenosine + 2 L-methionine zwitterion + a [lipoyl-carrier protein] N6-lipoyl-L-lysine ⇌ 2 S-adenosyl-L-methionine + Protein N6-(octanoyl)lysine + 2 a sulfur acceptor  (intracellular)
   Genes: BN843_8300

3. R07771, EC 2.7.7.63
   AMP + a [lipoyl-carrier protein] N6-lipoyl-L-lysine ⇌ lipoyl-AMP(1-) + apoprotein  (intracellular)
   Genes: BN843_15380 or BN843_3330 or BN843_9340

4. ATP:lipoate adenylyltransferase, EC 2.7.7.63
   H(+) + lipoate + ATP ⇌ diphosphate(3-) + lipoyl-AMP(1-)  (intracellular)
   Genes: BN843_15380 or BN843_3330 or BN843_9340

Genes: BN843_8300, BN843_15380, BN843_3330, BN843_9340